AGORA2 Staphylococcus aureus M0404: Reactions with no subsystem
Organism: Staphylococcus aureus M0404
13 reactions and 19 genes.

- ADP [cytosol] + 4 H+ [extracellular space] + phosphate [cytosol] => ATP [cytosol] + H2O [cytosol] + 3 H+ [cytosol]. ATP synthase (four protons for one ATP) (EC 3.6.3.14), encoded by unknown genes and B962_RS13395 and unknown gene and B962_RS13400 and B962_RS13410 and B962_RS13405 and B962_RS13390.
- 2 H+ [cytosol] + 0.5 O2 [cytosol] + Ubiquinol-8 [cytosol] => H2O [cytosol] + 2 H+ [extracellular space] + Ubiquinone-8 [cytosol]. cytochrome oxidase bd (ubiquinol-8: 2 protons) (EC 1.10.3.14), encoded by 1224929.3.748.peg or 1224929.3.749.peg.
- Hydrogen [cytosol] + 2 H+ [cytosol] + Ubiquinone-8 [cytosol] => 2 H+ [extracellular space] + Ubiquinol-8 [cytosol]. hydrogenase (ubiquinone-8: 2 protons) (EC 1.12.99.6), encoded by unknown genes and B962_RS07970 and unknown genes.
- H+ + NADH + Ubiquinone-8 => NAD+ + Ubiquinol-8 in the cytosol. NADH dehydrogenase (ubiquinone-8 ) (EC 1.6.5.3), encoded by (B962_RS07245 or B962_RS07260) or B962_RS04890.
- 2 H+ [cytosol] + Nitrate [cytosol] + Ubiquinol-8 [cytosol] => H2O [cytosol] + 2 H+ [extracellular space] + Nitrite [cytosol] + Ubiquinone-8 [cytosol]. Nitrate reductase (Ubiquinol-8) (EC 1.7.99.4), encoded by 1224929.3.2111_3.peg or 1224929.3.2112_4.peg or 1224929.3.2113_2.peg or 1224929.3.2114_1.peg.
- 4 H+ [cytosol] + Menaquinol 8 [cytosol] + 0.5 O2 [cytosol] => H2O [cytosol] + 4 H+ [extracellular space] + Menaquinone 8 [cytosol]. Cytochrome oxidase, proton pump (Menaquinol) (EC 1.10.3.12), encoded by 1224929.3.720_10.peg or 1224929.3.721_9.peg or 1224929.3.722_11.peg or 1224929.3.723_12.peg.
- H+ + Menaquinone 8 + NADH => Menaquinol 8 + NAD+ in the cytosol. NADH dehydrogenase (menaquinone-8 & 0 protons) (EC 1.6.5.3), encoded by (B962_RS07245 or B962_RS07260) or B962_RS04890.
- 2 H+ [cytosol] + Menaquinol 8 [cytosol] + 0.5 O2 [cytosol] => H2O [cytosol] + 2 H+ [extracellular space] + Menaquinone 8 [cytosol]. cytochrome oxidase bd (menaquinol-8: 2 protons) (EC 1.10.3.12), encoded by 1224929.3.748.peg or 1224929.3.749.peg.
- 0.0079397 10-Formyltetrahydrofolate + 0.0079397 2-Demethylmenaquinone 8 + 0.0079397 5-Methyltetrahydrofolate + 0.0079397 acyl carrier protein + 0.0018061 Peptidoglycan polymer (n subunits) + 0.0079397 Adenosylcobalamin + 0.0018061 Anteisoheptadecanoyllipoteichoic acid (n=24), linked, unsubstituted + 0.0018061 Anteisoheptadecanoyllipoteichoic acid (n=24), linked, N-acetyl-D-glucosamine + 0.0018061 Anteisoheptadecanoyllipoteichoic acid (n=24), linked, D-alanine substituted + 0.0018061 Anteisoheptadecanoyllipoteichoic acid (n=24), linked, glucose substituted + 0.26756 L-alanine + 0.0079397 S-Adenosyl-L-methionine + 0.1934 L-arginine + 0.14833 L-asparagine + 0.14833 L-aspartate + 41.2914 ATP + 0.0079397 calcium(2+) + 0.0079397 Chloride + 0.0085871 cardiolipin (tetraoctadecanoyl, n-C18:0) + 0.0085871 cardiolipin (14-methyl-hexadecanoyl, anteiso-C17) + 0.0085871 cardiolipin (15-methyl-hexadecanoyl, iso-C17) + 0.0079397 CoA + 0.0079397 Co2+ + 0.026124 CTP + 0.0079397 Cu2+ + 0.056954 L-cysteine + 0.017955 dATP + 0.0089235 dCTP + 0.0089235 dGTP + DNA replication + 0.017955 dTTP + 0.0079397 FAD + 0.0079397 Fe2+ + 0.0079397 Fe3+ + 0.261 L-glutamine + 0.261 L-glutamate + 0.40933 Glycine + 0.0018061 glycerol teichoic acid (n=45), linked, unsubstituted + 0.0018061 glycerol teichoic acid (n=45), linked, D-ala substituted + 0.0018061 glycerol teichoic acid (n=45), linked, glucose substituted + 0.0079397 Reduced glutathione + 0.042403 GTP + 41.257 H+ + 0.081948 L-histidine + 0.0018061 Isoheptadecanoyllipoteichoic acid (n=24), linked, unsubstituted + 0.0018061 Isoheptadecanoyllipoteichoic acid (n=24), linked, N-acetyl-D-glucosamine + 0.0018061 Isoheptadecanoyllipoteichoic acid (n=24), linked, D-alanine substituted + 0.0018061 Isoheptadecanoyllipoteichoic acid (n=24), linked, glucose substituted + 0.27043 L-isoleucine + 0.0079397 potassium + 0.34746 L-leucine + 0.3237 L-lysine + 0.1135 L-methionine + 0.0079397 magnesium + 0.0079397 Mn2+ + 0.0079397 Menaquinone 8 + 0.0079397 NAD+ + 0.0079397 NADP+ + 0.0085871 phosphatidylethanolamine (dioctadecanoyl, n-C18:0) + 0.0085871 Phosphatidylethanolamine (14-methyl-hexadecanoyl, anteiso-C17) + 0.0085871 Phosphatidylethanolamine (15-methyl-hexadecanoyl, iso-C17) + 0.0085871 Phosphatidylglycerol (dioctadecanoyl, n-C18:0) + 0.0085871 Phosphatidylglycerol (14-methyl-hexadecanoyl, anteiso-C17) + 0.0085871 Phosphatidylglycerol (15-methyl-hexadecanoyl, iso-C17) + 0.17619 L-phenylalanine + 0.0079397 Protoheme + 0.16103 L-proline + Protein biosynthesis + 0.0079397 Putrescine + 0.0079397 Pyridoxal 5-phosphate + 0.0079397 Ubiquinone-8 + 0.0079397 Riboflavin + RNA transcription + 0.21675 L-serine + 0.0079397 Siroheme + 0.0079397 sulfate + 0.0079397 Spermidine + 0.0018061 Stearoyllipoteichoic acid (n=24), linked, unsubstituted + 0.0018061 Stearoyllipoteichoic acid (n=24), linked, N-acetyl-D-glucosamine + 0.0018061 Stearoyllipoteichoic acid (n=24), linked, D-alanine substituted + 0.0018061 Stearoyllipoteichoic acid (n=24), linked, glucose substituted + 0.0018061 minor teichoic acid (acetylgalactosamine glucose phosphate, n=30) + 0.001806 teichuronic acid (GlcA + GalNac, 45 repeating unit) + 0.0079397 5,6,7,8-Tetrahydrofolate + 0.0079397 Thiamine diphosphate + 0.18684 L-threonine + 0.054496 L-tryptophan + 0.11104 L-tyrosine + 0.0018061 Undecaprenyl diphosphate + 0.001806 UDP-D-glucuronate + 0.028225 UTP + 0.30772 L-valine + 0.0079397 Zinc => 0.0072242 Peptidoglycan polymer (n-1 subunits) + 41.257 ADP + 0.0079397 apoprotein + Produced biomass + 0.0079397 Cobinamide + 0.0079397 5,6-Dimethylbenzimidazole + 45.354 H2O + 41.2491 phosphate + 0.1849 Diphosphate in the cytosol. bio1, no gene assigned.
- 2 H+ [cytosol] + Menaquinol 8 [cytosol] + Nitrate [cytosol] => H2O [cytosol] + 2 H+ [extracellular space] + Menaquinone 8 [cytosol] + Nitrite [cytosol]. Nitrate reductase (Menaquinol-8) (EC 1.7.99.4), encoded by 1224929.3.2111_3.peg or 1224929.3.2112_4.peg or 1224929.3.2113_2.peg or 1224929.3.2114_1.peg.
- H+ + Menaquinol 8 + Trimethylamine N-oxide => H2O + Menaquinone 8 + trimethylamine in the cytosol. Trimethylamine N-oxide reductase (menaquinol 8) (EC 1.6.6.9), no gene assigned.
- 2-Demethylmenaquinone 8 + H+ + NADH => 2-Demethylmenaquinol 8 + NAD+ in the cytosol. NADH dehydrogenase (demethylmenaquinone-8 & 0 protons) (EC 1.6.5.3), encoded by (B962_RS07260 or B962_RS07245) or B962_RS04890.
- 2-Demethylmenaquinol 8 + H+ + Trimethylamine N-oxide => 2-Demethylmenaquinone 8 + H2O + trimethylamine in the cytosol. Trimethylamine N-oxide reductase (demethylmenaquinol 8) (EC 1.6.6.9), no gene assigned.

Genes: B962_RS13395, B962_RS13400, B962_RS13410, B962_RS13405, B962_RS13390, 1224929.3.720_10.peg, 1224929.3.721_9.peg, 1224929.3.722_11.peg, 1224929.3.723_12.peg, 1224929.3.748.peg, 1224929.3.749.peg, B962_RS07970, B962_RS07245, B962_RS07260, B962_RS04890, 1224929.3.2111_3.peg, 1224929.3.2112_4.peg, 1224929.3.2113_2.peg, 1224929.3.2114_1.peg